KBase model GCF_000055785.1: Histidine metabolism
Organism: Chromohalobacter israelensis DSM 3043
11 reactions and 21 genes.
The model file names no subsystems; reactions are grouped by the subsystem or pathway that their identifiers have in BiGG, VMH, KEGG or MetaCyc, so a group may be only a fragment of its pathway.

reaction | equation | compartment | EC | gene rule | PMID
rxn02320_c0: 5-Amino-2-oxopentanoate:2-oxoglutarate aminotransferase | 2-Oxoglutarate + L-histidinol-phosphate <=> L-Glutamate + imidazole acetol-phosphate | cytosol | 2.6.1.9 | hisC [CSAL_RS02615] | -
rxn00789_c0: 1-(5-phospho-D-ribosyl)-ATP:diphosphate phospho-alpha-D-ribosyl-transferase | ATP + PRPP => PPi + H+ + Phosphoribosyl-ATP | cytosol | 2.4.2.17 | hisG [CSAL_RS11270] or CSAL_RS06515 | -
rxn02834_c0: Phosphoribosyl-ATP pyrophosphohydrolase | H2O + Phosphoribosyl-ATP => PPi + 2 H+ + Phosphoribosyl-AMP | cytosol | 3.6.1.31 | hisI [CSAL_RS09560] and CSAL_RS03065 | -
rxn02835_c0: 1-(5-phospho-D-ribosyl)-AMP 1,6-hydrolase | H2O + Phosphoribosyl-AMP <=> phosphoribosylformiminoaicar-phosphate | cytosol | 3.5.4.19 | hisI [CSAL_RS09560] and CSAL_RS03065 | -
rxn03175_c0: N-(5'-Phospho-D-ribosylformimino)-5-amino-1- (5''-phospho-D-ribosyl)-4-imidazolecarboxamide ketol-isomerase | H+ + phosphoribosylformiminoaicar-phosphate <=> phosphoribulosylformimino-AICAR-phosphate | cytosol | 5.3.1.16 | hisA [CSAL_RS02665] | -
rxn03135_c0: Imidazole-glycerol-3-phosphate synthase | L-Glutamine + phosphoribulosylformimino-AICAR-phosphate => L-Glutamate + 2 H+ + D-erythro-imidazol-glycerol-phosphate + AICAR | cytosol | 2.4.2.-, 4.1.3.-, 4.3.2.10 | hisH [CSAL_RS02670] and hisF [CSAL_RS02660] | -
rxn02473_c0: D-erythro-1-(Imidazol-4-yl)glycerol 3-phosphate hydro-lyase | D-erythro-imidazol-glycerol-phosphate => H2O + imidazole acetol-phosphate | cytosol | 4.2.1.19 | hisB [CSAL_RS02675] | -
rxn02160_c0: L-Histidinol-phosphate phosphohydrolase | H2O + L-histidinol-phosphate => Phosphate + L-Histidinol | cytosol | 3.1.3.15 | gmhB [CSAL_RS00035] | -
rxn02159_c0: L-Histidinol:NAD+ oxidoreductase | NAD + L-Histidinol <=> NADH + H+ + L-Histidinal | cytosol | 1.1.1.23 | hisD [CSAL_RS11265] | -
rxn00863_c0: L-Histidinal:NAD+ oxidoreductase | H2O + NAD + L-Histidinal => NADH + 2 H+ + L-Histidine | cytosol | 1.1.1.23 | hisD [CSAL_RS11265] | -
rxn02853_c0: Imidazole acetaldehyde:NAD+ oxidoreductase | H2O + NAD + Imidazole acetaldehyde => NADH + 2 H+ + 4-Imidazoleacetate | cytosol | 1.2.1.3 | CSAL_RS12480 and CSAL_RS01390 and exaC [CSAL_RS14730] and CSAL_RS03520 and CSAL_RS01745 and CSAL_RS06040 and CSAL_RS05805 and CSAL_RS14395 and CSAL_RS00720 and CSAL_RS08650 | -